AGORA2 Lactobacillus salivarius CECT 5713: Citric acid cycle
Organism: Lactobacillus salivarius CECT 5713
9 reactions and 7 genes.
Reactions are grouped by the subsystem they have in other AGORA2 strains.

reaction | equation | compartment | EC | gene rule | PMID
OAACLi: ITP oxaloacetate carboxy lyase adding ITP phosphoenolpyruvate forming, irreversible | ITP(3-) + Oxaloacetate -> CO2 + IDP(3-) + Phosphoenolpyruvate | cytoplasm | - | HN6_RS03400 | -
PPCKr: phosphoenolpyruvate carboxykinase | ATP + Oxaloacetate <-> ADP + CO2 + Phosphoenolpyruvate | cytoplasm | 4.1.1.49 | HN6_RS02185 | -
FRD2: fumarate reductase | Fumarate + Menaquinol 8 -> Menaquinone 8 + Succinate | cytoplasm | 1.3.99.1 | unknown genes and (WP_003703251.1 or HN6_RS07030 or HN6_RS10080) | -
SUCD1: succinate dehydrogenase | FAD + Succinate <-> FADH2 + Fumarate | cytoplasm | 1.3.5.2 | HN6_RS07030 or HN6_RS10080 or WP_003703251.1 | -
FRD3: fumarate reductase | 2-Demethylmenaquinol 8 + Fumarate -> 2-Demethylmenaquinone 8 + Succinate | cytoplasm | 1.3.99.1 | (WP_003703251.1 or HN6_RS07030 or HN6_RS10080) and unknown genes | -
SUCDi: succinate dehydrogenase (irreversible) | Ubiquinone-8 + Succinate -> Fumarate + Ubiquinol-8 | cytoplasm | 1.3.5.2 | unknown genes and (WP_003703251.1 or HN6_RS07030 or HN6_RS10080) and unknown gene | -
FRD7: fumarate reductase | Fumarate + Ubiquinol-8 -> Ubiquinone-8 + Succinate | cytoplasm | 1.3.99.1 | - | -
FUM: Fumarase | Fumarate + H2O <-> L-malate | cytoplasm | 4.2.1.2 | HN6_RS07035 | -
ME1: malic enzyme (NAD) | L-malate + NAD+ -> CO2 + NADH + Pyruvate | cytoplasm | 1.1.1.38 | HN6_RS06960 | -

Genes: WP_003703251.1, HN6_RS07030, HN6_RS10080, HN6_RS07035, HN6_RS06960, HN6_RS03400, HN6_RS02185